One subsystem of Gut microbiome atlas model msp_1276, a genome-scale metabolic model of Succinatimonas hippei (metagenomic species pangenome msp_1276): 9 reactions.
The model file names no subsystems; reactions are grouped by the subsystem or pathway that their identifiers have in BiGG, VMH, KEGG or MetaCyc, so a group may be only a fragment of its pathway.

- H+ + Oxalosuccinate -> CO2 + 2-Oxoglutarate in the cytosol. Oxalosuccinate:NADP+ oxidoreductase (decarboxylating) (EC 1.1.1.42), no gene assigned.
- NAD + L-Malate <-> NADH + Oxaloacetate + H+ in the cytosol. (S)-malate:NAD+ oxidoreductase (EC 1.1.1.37), no gene assigned.
- H2O + Acetyl-CoA + Oxaloacetate -> CoA + H+ + Citrate in the cytosol. Citrate oxaloacetate-lyase ((pro-3S)-CH2COO- -> acetyl-CoA) (EC 2.3.3.1, 2.3.3.3, 4.1.3.7), no gene assigned.
- Citrate <-> H2O + cis-Aconitate in the cytosol. citrate hydro-lyase (EC 4.2.1.3, 4.2.1.4), no gene assigned.
- Isocitrate <-> H2O + cis-Aconitate in the cytosol. isocitrate hydro-lyase (EC 4.2.1.3), no gene assigned.
- ATP + CoA + Succinate <-> ADP + Phosphate + Succinyl-CoA in the cytosol. Succinate:CoA ligase (ADP-forming) (EC 6.2.1.4, 6.2.1.5), no gene assigned.
- L-Malate <-> H2O + Fumarate in the cytosol. (S)-Malate hydro-lyase (EC 4.2.1.2), no gene assigned.
- Succinate + Q <-> Fumarate + QH2 in the cytosol. Succinate:ubiquinone oxidoreductase (EC 1.3.5.1), no gene assigned.
- NADPH + H+ + Oxalosuccinate -> NADP + Isocitrate in the cytosol. Isocitrate:NADP+ oxidoreductase (decarboxylating) (EC 1.1.1.42), no gene assigned.

Subsystem: Citrate cycle (TCA cycle)